Path2Models BMID000000142416: Peptidoglycan biosynthesis
Organism: Listeria monocytogenes FSL R2-561
13 reactions and 10 genes.
The model assigns no subsystems; reactions are grouped by the KEGG pathway of their KEGG reaction, so a group may be only a fragment of its pathway. Arrows are two-way because the pipeline did not curate directions.

reaction | equation | compartment | EC | gene rule | PMID
UDP-N-acetylmuramoyl-L-alanyl-D-glutamyl-meso-2,6-diaminoheptanedioate:D-alanyl-D-alanine ligase(ADP-forming) | H(+) + UDP-N-acetylmuramoyl-L-alanyl-D-glutamyl-6-carboxy-L-lysyl-D-alanyl-D-alanine + ADP + phosphate <=> UDP-N-acetylmuramoyl-L-alanyl-D-gamma-glutamyl-meso-2,6-diaminoheptanedioate(4-) + ATP + D-alanyl-D-alanine | intracellular | 6.3.2.10, 6.3.2.15 | LMKG_02439 | -
D-alanine:D-alanine ligase (ADP-forming) | H(+) + D-alanyl-D-alanine + ADP + phosphate <=> 2 D-alanine zwitterion + ATP | intracellular | 6.3.2.4 | LMKG_02440 | -
UDP-N-acetylmuramoyl-L-alanyl-D-glutamyl-L-lysine:alanyl-D-alanine ligase (ADP-forming) | H(+) + ADP + UDP-N-acetyl-alpha-D-muramoyl-L-alanyl-gamma-D-glutamyl-L-lysyl-D-alanyl-D-alanine + phosphate <=> ATP + D-alanyl-D-alanine + UDP-N-acetylmuramoyl-L-alanyl-D-gamma-glutamyl-L-lysine(3-) | intracellular | 6.3.2.10 | LMKG_02439 | -
UDP-N-acetylmuramoyl-L-alanyl-D-glutamate:(L)-meso-2,6-diaminoheptanedioate gamma-ligase (ADP-forming) | H(+) + UDP-N-acetylmuramoyl-L-alanyl-D-gamma-glutamyl-meso-2,6-diaminoheptanedioate(4-) + ADP + phosphate <=> ATP + meso-2,6-diaminopimelic acid dizwitterion + UDP-N-acetylmuramoyl-L-alanyl-D-glutamate(4-) | intracellular | 6.3.2.13 | LMKG_00286 | -
UDP-N-acetylmuramoyl-L-alanine:D-glutamate ligase(ADP-forming) | H(+) + ADP + phosphate + UDP-N-acetylmuramoyl-L-alanyl-D-glutamate(4-) <=> UDP-N-acetylmuramoyl-L-alaninate(3-) + ATP + D-glutamate | intracellular | 6.3.2.9 | LMKG_00288 | -
UDP-N-acetylmuramate:L-alanine ligase (ADP-forming) | H(+) + UDP-N-acetylmuramoyl-L-alaninate(3-) + ADP + phosphate <=> ATP + L-alanine zwitterion + UDP-N-acetyl-alpha-D-muramate | intracellular | 6.3.2.8 | LMKG_00596 | -
UDP-N-acetylmuramate:NADP+ oxidoreductase | H(+) + NADH(2-) + UDP-N-acetyl-3-O-(1-carboxylatovinyl)-alpha-D-glucosamine <=> UDP-N-acetyl-alpha-D-muramate + NAD(+) | intracellular | 1.1.1.158 | LMKG_00795 | -
UDP-N-acetylmuramate:NADP+ oxidoreductase | H(+) + UDP-N-acetyl-3-O-(1-carboxylatovinyl)-alpha-D-glucosamine + NADPH <=> NADP(+) + UDP-N-acetyl-alpha-D-muramate | intracellular | 1.1.1.158 | LMKG_00795 | -
UDP-N-acetyl-D-glucosamine:N-acetyl-alpha-D-muramyl(oyl-L-Ala-gamma-D-Glu-L-Lys-D-Ala-D-Ala)-diphosphoundecaprenol 4-beta-N-acetylglucosaminlytransferase | H(+) + undecaprenyldiphosphonato-N-acetyl-(N-acetylglucosaminyl)muramoyl-L-alanyl-gamma-D-glutamyl-L-lysyl-D-alanyl-D-alanine + UDP <=> undecaprenyldiphosphonato-N-acetylmuramoyl-L-alanyl-D-gamma-glutamyl-L-lysyl-D-alanyl-D-alanine + UDP-N-acetyl-alpha-D-glucosamine(2-) | intracellular | 2.4.1.227 | LMKG_00289 | -
UDPMurAc(oyl-L-Ala-D-gamma-Glu-L-Lys-D-Ala-D-Ala):undecaprenyl-phosphate phospho-N-acetylmuramoyl-pentapeptide-transferase | undecaprenyldiphosphonato-N-acetylmuramoyl-L-alanyl-D-gamma-glutamyl-L-lysyl-D-alanyl-D-alanine + UMP(2-) <=> UDP-N-acetyl-alpha-D-muramoyl-L-alanyl-gamma-D-glutamyl-L-lysyl-D-alanyl-D-alanine + ditrans,octacis-undecaprenyl phosphate | intracellular | 2.7.8.13 | LMKG_00287 | -
UDP-N-acetylmuramoyl-L-alanyl-gamma-D-glutamyl-meso-2,6-diaminopimeloyl-D-alanyl-D-alanine:undecaprenyl-phosphate phospho-N-acetylmuramoyl-pentapeptide-transferase | UDP-N-acetylmuramoyl-L-alanyl-D-glutamyl-6-carboxy-L-lysyl-D-alanyl-D-alanine + ditrans,octacis-undecaprenyl phosphate <=> N-acetylmuramoyl-L-alanyl-D-glutamyl-meso-2,6-diaminopimelyl-D-alanyl-D-alanine-diphosphoundecaprenol + UMP(2-) | intracellular | 2.7.8.13 | LMKG_00287 | -
UDP-N-acetyl-D-glucosamine:undecaprenyl-diphospho-N-acetylmuramoyl-L-alanyl-gamma-D-glutamyl-meso-2,6-diaminopimeloyl-D-alanyl-D-alanine 4-beta-N-acetylglucosaminlytransferase | H(+) + N-acetylmuramoyl-L-alanyl-D-glutamyl-meso-2,6-diaminopimelyl-D-alanyl-D-alanine-diphosphoundecaprenyl-N-acetylglucosamine + UDP <=> N-acetylmuramoyl-L-alanyl-D-glutamyl-meso-2,6-diaminopimelyl-D-alanyl-D-alanine-diphosphoundecaprenol + UDP-N-acetyl-alpha-D-glucosamine(2-) | intracellular | 2.4.1.227 | LMKG_00289 | -
Phosphoenolpyruvate:UDP-N-acetyl-D-glucosamine 1-carboxyvinyl-transferase | UDP-N-acetyl-alpha-D-glucosamine(2-) + phosphoenolpyruvate <=> UDP-N-acetyl-3-O-(1-carboxylatovinyl)-alpha-D-glucosamine + phosphate | intracellular | 2.5.1.7 | LMKG_02477 or LMKG_02508 | -

Genes: LMKG_02439, LMKG_00286, LMKG_00596, LMKG_00288, LMKG_02440, LMKG_02477, LMKG_02508, LMKG_00795, LMKG_00289, LMKG_00287